One subsystem of Lactobacillus helveticus strain MB2-1 (Tjmoutinho/Lactobacillus), a genome-scale metabolic model of Lactobacillus helveticus: 9 reactions and 8 genes.
The model file names no subsystems; reactions are grouped by the subsystem or pathway that their identifiers have in BiGG, VMH, KEGG or MetaCyc, so a group may be only a fragment of its pathway.

reaction | equation | compartment | EC | gene rule | PMID
5-methyltetrahydrofolate:NADP+ oxidoreductase | NADP + 5-Methyltetrahydrofolate <=> NADPH + H+ + 5-10-Methylenetetrahydrofolate | cytosol | 1.5.1.20 | 1587_._23_._peg_._2286 | -
5,10-methylenetetrahydrofolate:NADP+ oxidoreductase | NADP + 5-10-Methylenetetrahydrofolate <=> NADPH + 5-10-Methenyltetrahydrofolate | cytosol | 1.5.1.5 | (1587_._23_._peg_._1731 or 1587_._23_._peg_._1734) and (1587_._23_._peg_._1731 or 1587_._23_._peg_._1734) | -
5,10-Methenyltetrahydrofolate 5-hydrolase(decyclizing) | H2O + 5-10-Methenyltetrahydrofolate <=> H+ + 10-Formyltetrahydrofolate | cytosol | 3.5.4.9 | (1587_._23_._peg_._1414 or 1587_._23_._peg_._1864) or ((1587_._23_._peg_._1731 or 1587_._23_._peg_._1734) and (1587_._23_._peg_._1731 or 1587_._23_._peg_._1734)) | -
Formate:tetrahydrofolate ligase (ADP-forming) | ATP + Formate + Tetrahydrofolate <=> ADP + Phosphate + 10-Formyltetrahydrofolate | cytosol | 6.3.4.3 | 1587_._23_._peg_._1414 or 1587_._23_._peg_._1864 | -
5-methyltetrahydrofolate:NAD+ oxidoreductase | NAD + 5-Methyltetrahydrofolate <=> NADH + H+ + 5-10-Methylenetetrahydrofolate | cytosol | 1.5.1.20 | 1587_._23_._peg_._2286 | -
5-Formyltetrahydrofolate:L-glutamate N-formiminotransferase | L-Glutamate + 5-Formyltetrahydrofolate <=> H+ + Tetrahydrofolate + N-Formyl-L-glutamate | cytosol | 2.1.2.5 | 1587_._23_._peg_._1720 | -
5,6,7,8-Tetrahydrofolate:NADP+ oxidoreductase | NADP + Tetrahydrofolate <=> NADPH + H+ + Dihydrofolate | cytosol | 1.5.1.3 | 1587_._23_._peg_._1091 | -
Dihydrofolate:NADP+ oxidoreductase | NADP + Dihydrofolate <=> NADPH + H+ + Folate | cytosol | 1.5.1.3 | 1587_._23_._peg_._1091 | -
5-Formyltetrahydrofolate cyclo-ligase (ADP-forming) | ATP + 5-Formyltetrahydrofolate => ADP + Phosphate + 5-10-Methenyltetrahydrofolate | cytosol | 6.3.3.2 | 1587_._23_._peg_._1900 | -

Subsystem: One carbon pool by folate